Organism: Saccharomyces cerevisiae S288C
Source: YMDB

## Metabolites
Coenzyme A; CDP; Palmitic acid; Glycerol 3-phosphate; Cytidine triphosphate; Glycerol; cerotic acid; hydron; water; phosphate; PA(16:0/16:1(9Z)); DG(14:0/18:0/0:0); LPA(14:0/0:0); MG(18:0/0:0/0:0); PA(14:0/18:0); TG(14:0/18:0/18:0)

Pathway: Triacylglycerol metabolism TG(14:0/18:0/18:0) (PW007780)